Generated by homology with MetaCyc database (JunGeng/Microbiota-D3): 5-aminoimidazole ribonucleotide biosynthesis I
Organism: Phocaeicola dorei DSM 17855
4 reactions and 3 genes.

reaction | equation | compartment | EC | gene rule | PMID
GLYRIBONUCSYN-RXN: phosphoribosylaminemdashglycine ligase;phosphoribosylglycinamidine synthetase;phosphoribosylglycinamide ligase | 5-phospho-beta-D-ribosylamine + ATP + glycine => N1-(5-phospho-beta-D-ribosyl)glycinamide + ADP + H+ + phosphate | system | 6.3.4.13 | purD [WP_007834100.1] or purN [WP_007841451.1] | -
GART-RXN: phosphoribosylglycinamide formyltransferase | N1-(5-phospho-beta-D-ribosyl)glycinamide + FORMYL-THF-GLU-N <=> N2-formyl-N1-(5-phospho-beta-D-ribosyl)glycinamide + H+ + H4PteGlun | system | 2.1.2.2 | purN [WP_007841451.1] | -
FGAMSYN-RXN: phosphoribosylformylglycinamidine synthase;phosphoribosylformylglycinamide synthetase;phosphoribosylformylglycinamidine synthetase | N2-formyl-N1-(5-phospho-beta-D-ribosyl)glycinamide + ATP + L-glutamine + H2O => 2-(formamido)-N1-(5-phospho-beta-D-ribosyl)acetamidine + ADP + L-glutamate + H+ + phosphate | system | 6.3.5.3 | purL [WP_007831731.1] | -
AIRS-RXN: phosphoribosylformylglycinamidine cyclo-ligase;phosphoribosylformylglycinamide cyclo-ligase;phosphoribosylaminoimidazole synthetase | 2-(formamido)-N1-(5-phospho-beta-D-ribosyl)acetamidine + ATP => 5-amino-1-(5-phospho-beta-D-ribosyl)imidazole + ADP + H+ + phosphate | system | 6.3.3.1 | purN [WP_007841451.1] | -

Genes: purD, purN, purL